Valine, leucine and isoleucine biosynthesis in Parahaemophilus parainfluenzae
Subsystem of 729.0 (lanl/friendlyNets), a genome-scale metabolic model of Parahaemophilus parainfluenzae. It holds 11 reactions and 10 genes.
The model file names no subsystems; reactions are grouped by the subsystem or pathway that their identifiers have in BiGG, VMH, KEGG or MetaCyc, so a group may be only a fragment of its pathway.

1. acetyl-CoA:3-methyl-2-oxobutanoate C-acetyltransferase (thioester-hydrolysing, carboxymethyl-forming), EC 2.3.3.13, 4.1.3.12
   H2O + Acetyl-CoA + 3-Methyl-2-oxobutanoate => 2-Isopropylmalate + CoA + H+  (cytosol)
   Genes: WP_049356265.1

2. 2-Isopropylmalate hydro-lyase, EC 4.2.1.33
   2-Isopropylmalate <=> H2O + 2-Isopropylmaleate  (cytosol)
   Genes: WP_128787742.1 or (WP_128787743.1 and WP_128787742.1) or WP_128787743.1

3. 3-Isopropylmalate hydro-lyase, EC 4.2.1.33
   3-Isopropylmalate <=> 2-Isopropylmaleate + H2O  (cytosol)
   Genes: WP_128787742.1 or (WP_128787743.1 and WP_128787742.1) or WP_128787743.1

4. (R)-2,3-Dihydroxy-3-methylpentanoate:NADP+ oxidoreductase (isomerizing), EC 1.1.1.86
   2,3-Dihydroxy-3-methylvalerate + NADP <=> (R)-3-Hydroxy-3-methyl-2-oxopentanoate + NADPH + H+  (cytosol)
   Genes: WP_128787848.1

5. 3-Isopropylmalate:NAD+ oxidoreductase, EC 1.1.1.85
   NAD + 3-Isopropylmalate <=> 2-isopropyl-3-oxosuccinate + NADH + H+  (cytosol)
   Genes: WP_049356263.1

6. 2-Oxo-4-methyl-3-carboxypentanoate decarboxylation
   H+ + 2-isopropyl-3-oxosuccinate => CO2 + 4MOP  (cytosol)

7. (R)-2,3-Dihydroxy-3-methylpentanoate hydro-lyase, EC 4.2.1.9
   2,3-Dihydroxy-3-methylvalerate => H2O + 3MOP  (cytosol)
   Genes: WP_049355593.1

8. (2R,3S)-3-methylmalate:NAD+ oxidoreductase, EC 1.1.1.85
   NADH + CO2 + 2-Oxobutyrate <=> D-erythro-3-Methylmalate + NAD  (cytosol)
   Genes: WP_049356263.1

9. (R)-2,3-Dihydroxy-3-methylbutanoate:NADP+ oxidoreductase (isomerizing), EC 1.1.1.86
   NADP + 2,3-Dihydroxy-isovalerate <=> 2-Oxo-3-hydroxyisovalerate + NADPH + H+  (cytosol)
   Genes: WP_128787848.1

10. pyruvate:2-oxobutanoate acetaldehydetransferase (decarboxylating), EC 2.2.1.6
   Pyruvate + H+ + 2-Oxobutyrate => 2-Aceto-2-hydroxybutanoate + CO2  (cytosol)
   Genes: WP_128787906.1 or ilvN or WP_049372483.1 or WP_128787905.1

11. (S)-2-Aceto-2-hydroxybutanoate:NADP+ oxidoreductase (isomerizing), EC 1.1.1.86, 5.4.99.3
   2-Aceto-2-hydroxybutanoate => (R)-3-Hydroxy-3-methyl-2-oxopentanoate  (cytosol)

Genes: WP_049356265.1, WP_128787848.1, WP_128787742.1, WP_128787743.1, WP_049356263.1, WP_049355593.1, WP_128787906.1, ilvN, WP_049372483.1, WP_128787905.1